AGORA2 Bacillus cereus G9241: Biotin metabolism
Organism: Bacillus cereus G9241
10 reactions and 14 genes.

1. 8-amino-7-oxononanoate synthase, EC 2.3.1.47
   L-alanine + H+ + Pimeloyl-CoA <-> 8-Amino-7-oxononanoate + CO2 + CoA  (cytosol)
   Genes: AQ16_RS20150 or WP_001976410.1

2. adenosylmethionine-8-amino-7-oxononanoate transaminase, EC 2.6.1.62
   8-Amino-7-oxononanoate + S-Adenosyl-L-methionine <-> S-Adenosyl-4-methylthio-2-oxobutanoate + 7,8-Diaminononanoate  (cytosol)
   Genes: AQ16_RS01825 or AQ16_RS20140

3. dethiobiotin synthase, EC 6.3.3.3
   ATP + CO2 + 7,8-Diaminononanoate -> ADP + Dethiobiotin + 3 H+ + phosphate  (cytosol)
   Genes: AQ16_RS20145

4. Biotin synthase, EC 2.8.1.6
   S-Adenosyl-L-methionine + Dethiobiotin + Sulfur -> Biotin + 5-Deoxyadenosine + H+ + L-methionine  (cytosol)
   Genes: AQ16_RS20165

5. Biotin-amide amidohydrolase
   Biotin amide + H2O <-> Biotin + Ammonium  (cytosol)
   Genes: WP_000436682.1 or WP_001974871.1 or AQ16_RS01810 or AQ16_RS10640

6. Biotin-[Acetyl Coenzyme A-Carboxylase] Ligase, EC 6.2.1.11, 6.3.4.10, 6.3.4.11, 6.3.4.15, 6.3.4.9
   ATP + Biotin + H+ -> Biotinyl-5-AMP + Diphosphate  (cytosol)
   Genes: WP_001980417.1

7. biotin-[acetyl-CoA-carboxylase] ligase, irreversible, EC 6.2.1.11, 6.3.4.9, 6.3.4.10, 6.3.4.11, 6.3.4.15
   Biotinyl-5-AMP + Diphosphate -> ATP + Biotin + H+  (cytosol)
   Genes: WP_001980417.1

8. Holocarboxylase Synthestase (Biotin Protein Ligase)
   Apocarboxylase (Lys residue) + Biotinyl-5-AMP -> AMP + Holocarboxylase (biotin covalent bound to Lys residue of apoC) + H+  (cytosol)
   Genes: WP_001980417.1

9. biotin-carboxyl-carrier-protein:carbon-dioxide ligase (ADP-forming)
   Holocarboxylase (biotin covalent bound to Lys residue of apoC) + ATP + Bicarbonate -> ADP + Carboxybiotin-carboxyl-carrier protein + H+ + phosphate  (cytosol)
   Genes: (AQ16_RS19750 and unknown gene and AQ16_RS19745 and unknown gene) or WP_033692214.1

10. Biotinidase (Biotin), EC 3.5.1.12
   Biocytin + H2O -> Biotin + L-lysine  (cytosol)
   Genes: AQ16_RS01810 or AQ16_RS10640 or WP_000436682.1 or WP_001974871.1

Genes: AQ16_RS01825, AQ16_RS20140, AQ16_RS20150, WP_001976410.1, WP_000436682.1, WP_001974871.1, AQ16_RS01810, AQ16_RS10640, WP_001980417.1, AQ16_RS19750, AQ16_RS19745, WP_033692214.1, AQ16_RS20165, AQ16_RS20145